One subsystem of SRR9220806.asm1 (Gibbons-Lab/2021_microbiome_course_data), a genome-scale metabolic model of an organism or community that the file does not name: 3 reactions and 2 genes.
The model file names no subsystems; reactions are grouped by the subsystem or pathway that their identifiers have in BiGG, VMH, KEGG or MetaCyc, so a group may be only a fragment of its pathway.

1. L-aspartate oxidase, EC 1.4.1.21
   L-Aspartate + NAD+ → 2 H+ + Iminoaspartate + NADH  (cytosol)
   Genes: k141_16_50

2. L-aspartate oxidase, EC 1.4.1.21
   L-Aspartate + NADP+ → 2 H+ + Iminoaspartate + NADPH  (cytosol)
   Genes: k141_16_50

3. NAPRTase (rev), EC 2.4.2.11
   H+ + Nicotinate + 5-Phospho-alpha-D-ribose 1-diphosphate ⇌ Nicotinate D-ribonucleotide + Diphosphate  (cytosol)
   Genes: k141_14_76

Subsystem: Nicotinate and nicotinamide metabolism